SRR9205943.asm1 (Gibbons-Lab/2021_microbiome_course_data): Galactose metabolism
Organism: an organism or community that the file does not name
5 reactions and 4 genes.
The model file names no subsystems; reactions are grouped by the subsystem or pathway that their identifiers have in BiGG, VMH, KEGG or MetaCyc, so a group may be only a fragment of its pathway.

- D-Galactose 6-phosphate ⇌ D-Tagatose 6-phosphate in the cytosol. Galactose-6-phosphate isomerase, no gene assigned.
- CTP + D-Tagatose 6-phosphate → CDP + H+ + D-Tagatose 1,6-biphosphate in the cytosol. CT6PT, encoded by k141_201_16.
- D-Tagatose 6-phosphate + UTP → H+ + D-Tagatose 1,6-biphosphate + UDP in the cytosol. UT6PT, encoded by k141_201_16.
- Beta D-Galactose → D-Galactose in the cytosol. Aldose 1-epimerase (galactose) (EC 5.1.3.3), encoded by k141_192_2 or k141_548_16.
- H2O + Raffinose → D-Galactose + Sucrose in the cytosol. Raffinose galactohydrolase (EC 3.2.1.22), encoded by k141_260_1.